253239.0 (lanl/friendlyNets): Sulfur metabolism
Organism: Ethanoligenens harbinense
3 reactions and 3 genes.
The model file names no subsystems; reactions are grouped by the subsystem or pathway that their identifiers have in BiGG, VMH, KEGG or MetaCyc, so a group may be only a fragment of its pathway.

1. adenosine 3',5'-bisphosphate,sulfite:oxidized-thioredoxin oxidoreductase (3'-phosphoadenosine-5'-phosphosulfate -forming), EC 1.8.4.8
   3-phosphoadenylylsulfate + trdrd -> Adenosine 3-5-bisphosphate + H+ + Sulfite + trdox  (cytosol)
   Genes: WP_013484094.1 or WP_013485223.1 or WP_013484557.1

2. Sulfite:oxygen oxidoreductase, EC 1.8.3.1
   H2O + O2 + Sulfite -> H2O2 + Sulfate + H+  (cytosol)

3. hydrogen-sulfide:NADP+ oxidoreductase, EC 1.8.1.2, 1.8.2.2
   3 H2O + 3 NADP + H2S -> 3 NADPH + 3 H+ + Sulfite  (cytosol)

Genes: WP_013484094.1, WP_013485223.1, WP_013484557.1